Pathway: Vitamin B6 metabolism - Escherichia coli O55:H7 CB9615 (EPEC)
KEGG pathway eok00750
Organism: Escherichia coli O55:H7 CB9615 (EPEC) (Prokaryotes > Bacteria > Enterobacteria > Escherichia)
Projected from a reference pathway through KEGG orthologs, so not all of it need apply to this organism.
Class: Metabolism > Metabolism of cofactors and vitamins

Pyridoxal phosphate biosynthesis, erythrose-4P => pyridoxal-P (module M00124, complete in this genome):
(1) D-Erythrose 4-phosphate <=> 4-Phospho-D-erythronate. D-Erythrose 4-phosphate + NAD+ + H2O <=> 4-Phospho-D-erythronate + NADH + H+ (R01825, EC 1.2.1.72). Catalysed by D-erythrose 4-phosphate dehydrogenase: epd (G2583_3581).
(2) 4-Phospho-D-erythronate <=> 2-Oxo-3-hydroxy-4-phosphobutanoate. 4-Phospho-D-erythronate + NAD+ <=> 2-Oxo-3-hydroxy-4-phosphobutanoate + NADH + H+ (R04210, EC 1.1.1.290). Catalysed by erythronate-4-phosphate dehydrogenase: pdxB (G2583_2857).
(3) 2-Oxo-3-hydroxy-4-phosphobutanoate <=> O-Phospho-4-hydroxy-L-threonine. O-Phospho-4-hydroxy-L-threonine + 2-Oxoglutarate <=> 2-Oxo-3-hydroxy-4-phosphobutanoate + L-Glutamate (R05085, EC 2.6.1.52). Catalysed by phosphoserine aminotransferase: serC (G2583_1142).
(4) O-Phospho-4-hydroxy-L-threonine => 2-Amino-3-oxo-4-phosphonooxybutyrate. O-Phospho-4-hydroxy-L-threonine + NAD+ <=> 2-Amino-3-oxo-4-phosphonooxybutyrate + NADH + H+ (R05681, EC 1.1.1.262). Catalysed by 4-hydroxythreonine-4-phosphate dehydrogenase: pdxA (G2583_0056).
(5) 2-Amino-3-oxo-4-phosphonooxybutyrate => 3-Amino-2-oxopropyl phosphate. 2-Amino-3-oxo-4-phosphonooxybutyrate <=> 3-Amino-2-oxopropyl phosphate + CO2 (R07406, EC 1.1.1.262). Catalysed by 4-hydroxythreonine-4-phosphate dehydrogenase: pdxA.
(6) 3-Amino-2-oxopropyl phosphate => Pyridoxine phosphate. 3-Amino-2-oxopropyl phosphate + 1-Deoxy-D-xylulose 5-phosphate <=> Pyridoxine phosphate + Orthophosphate + 2 H2O (R05838, EC 2.6.99.2). Catalysed by pyridoxine 5-phosphate synthase: pdxJ (G2583_3145).
(7) Pyridoxine phosphate => Pyridoxal phosphate. Pyridoxine phosphate + Oxygen <=> Hydrogen peroxide + Pyridoxal phosphate (R00278, EC 1.4.3.5). Catalysed by pyridoxamine 5'-phosphate oxidase: pdxH (G2583_2033).

Further reactions:
O-Phospho-4-hydroxy-L-threonine => 4-Hydroxy-L-threonine. O-Phospho-4-hydroxy-L-threonine + H2O <=> 4-Hydroxy-L-threonine + Orthophosphate (R05086, EC 4.2.3.1). Catalysed by threonine synthase: thrC (G2583_0004).
Pyridoxine <=> Pyridoxal. Pyridoxine + NADP+ <=> Pyridoxal + NADPH + H+ (R01708, EC 1.1.1.65). Catalysed by pyridoxine 4-dehydrogenase: ydbC (G2583_1764).
Pyridoxal => Pyridoxal phosphate. ATP + Pyridoxal <=> ADP + Pyridoxal phosphate (R00174, EC 2.7.1.35). Catalysed by pyridoxine kinase: pdxY (G2583_2031), pdxK (G2583_2950).
Pyridoxal phosphate => Pyridoxal. Pyridoxal phosphate + H2O <=> Pyridoxal + Orthophosphate (R00173, EC 3.1.3.74). Catalysed by pyridoxal phosphatase: ybhA (G2583_0932); sugar-phosphatase / pyridoxal phosphatase: yigL (G2583_4626).
Pyridoxine <=> Pyridoxal. Pyridoxine + Oxygen <=> Pyridoxal + Hydrogen peroxide (R01711, EC 1.4.3.5). Catalysed by pyridoxamine 5'-phosphate oxidase: pdxH.
Pyridoxine => Pyridoxine phosphate. ATP + Pyridoxine <=> ADP + Pyridoxine phosphate (R01909, EC 2.7.1.35). Catalysed by pyridoxine kinase: pdxY, pdxK.
Pyridoxine phosphate => Pyridoxine. Pyridoxine + Orthophosphate <=> Pyridoxine phosphate + H2O (R01911, EC 3.1.3.74). Catalysed by sugar-phosphatase / pyridoxal phosphatase: yigL.
Pyridoxamine phosphate => Pyridoxal phosphate. Pyridoxamine phosphate + H2O + Oxygen <=> Pyridoxal phosphate + Ammonia + Hydrogen peroxide (R00277, EC 1.4.3.5). Catalysed by pyridoxamine 5'-phosphate oxidase: pdxH.
Pyridoxamine <=> Pyridoxal. Pyridoxamine + H2O + Oxygen <=> Pyridoxal + Ammonia + Hydrogen peroxide (R01710, EC 1.4.3.5). Catalysed by pyridoxamine 5'-phosphate oxidase: pdxH.
Pyridoxamine => Pyridoxamine phosphate. ATP + Pyridoxamine <=> ADP + Pyridoxamine phosphate (R02493, EC 2.7.1.35). Catalysed by pyridoxine kinase: pdxY, pdxK.

Modules complete in this genome:
Pyridoxal phosphate biosynthesis, erythrose-4P => pyridoxal-P (M00124)
